One subsystem of bg11-EX_photon_e:706.676-6_a_sunrise_30Context_Model (extrevaro/e-merlin), a genome-scale metabolic model of an organism or community that the file does not name: 20 reactions and 19 genes.
The model file names no subsystems; reactions are grouped by the subsystem or pathway that their identifiers have in BiGG, VMH, KEGG or MetaCyc, so a group may be only a fragment of its pathway.

1. Cob(I)yrinic acid a,c-diamide adenosyltransferase, EC 2.5.1.17
   ATP C10H12N5O13P3 + H+ + Cob(I)yrinate a,c diamide → Adenosyl cobyrinate diamide + Inorganic triphosphate  (cytosol)
   Genes: SGL_RS08905

2. Precorrin-6A reductase, EC 1.3.1.54
   H+ + Nicotinamide adenine dinucleotide phosphate - reduced + Precorrin 6A → Nicotinamide adenine dinucleotide phosphate + Precorrin 6B  (cytosol)
   Genes: SGL_RS02595

3. Precorrin-6Y C5,15-methyltransferase (decarboxylating), EC 2.1.1.132
   2 S-Adenosyl-L-methionine + Precorrin 6B → 2 H+ + CO2 + 2 S-Adenosyl-L-homocysteine + Precorrin 8  (cytosol)
   Genes: SGL_RS07105 or SGL_RS15745

4. Mg-protoporphyrin IX magnesium-lyase, EC 6.6.1.1
   H2O + ATP C10H12N5O13P3 + Magnesium + Protoporphyrin ⇌ ADP C10H12N5O10P2 + 3 H+ + Phosphate + Magnesium protoporphyrin  (cytosol)
   Genes: SGL_RS02940 and SGL_RS04275 and SGL_RS04915

5. S-adenosyl-L-methionine magnesium-protoporphyrin-IX O-methyltransferase, EC 2.1.1.11
   S-Adenosyl-L-methionine + Magnesium protoporphyrin → S-Adenosyl-L-homocysteine + Magnesium protoporphyrin monomethyl ester  (cytosol)
   Genes: SGL_RS16610

6. magnesium-protoporphyrin-IX 13-monomethyl ester,NADPH oxygen oxidoreductase (hydroxylating), EC 1.14.13.81
   H+ + Nicotinamide adenine dinucleotide phosphate - reduced + O2 + Magnesium protoporphyrin monomethyl ester → H2O + Nicotinamide adenine dinucleotide phosphate + 13(1)-Hydroxy-magnesium-protoporphyrin IX 13-monomethyl ester  (cytosol)
   Genes: SGL_RS01895 or SGL_RS10390

7. Magnesium-protoporphyrin-IX 13-monomethyl ester,NADPH oxygen oxidoreductase (hydroxylating), EC 1.14.13.81
   H+ + Nicotinamide adenine dinucleotide phosphate - reduced + O2 + 13(1)-Hydroxy-magnesium-protoporphyrin IX 13-monomethyl ester → 2 H2O + Nicotinamide adenine dinucleotide phosphate + 13(1)-Oxo-magnesium-protoporphyrin IX 13-monomethyl ester  (cytosol)
   Genes: SGL_RS01895 or SGL_RS10390

8. Magnesium-protoporphyrin-IX 13-monomethyl ester NADPH oxygen oxidoreductase (hydroxylating), EC 1.14.13.81
   H+ + Nicotinamide adenine dinucleotide phosphate - reduced + O2 + 13(1)-Oxo-magnesium-protoporphyrin IX 13-monomethyl ester → 2 H2O + Nicotinamide adenine dinucleotide phosphate + Divinylprotochlorophyllide  (cytosol)
   Genes: SGL_RS01895 or SGL_RS10390

9. Divinyl protochlorophyllide a 8-vinyl-reductase, EC 1.3.1.75
   H+ + Nicotinamide adenine dinucleotide phosphate - reduced + Divinylprotochlorophyllide → Nicotinamide adenine dinucleotide phosphate + Protochlorophyllide  (cytosol)
   Genes: SGL_RS12255

10. Protochlorophyllide oxidoreductase, EC 1.3.1.33
   H+ + Nicotinamide adenine dinucleotide phosphate - reduced + Protochlorophyllide → Nicotinamide adenine dinucleotide phosphate + Chlorophyllide a  (cytosol)
   Genes: SGL_RS15440

11. Chlorophyll a synthase, EC 2.5.1.62
   H+ + Chlorophyllide a + Phytyl diphosphate → Diphosphate + Chlorophyll a  (cytosol)
   Genes: SGL_RS13885

12. magnesium-protoporphyrin-IX 13-monomethyl ester,NADPH
   Nicotinamide adenine dinucleotide phosphate + 13(1)-Oxo-magnesium-protoporphyrin IX 13-monomethyl ester → H+ + Nicotinamide adenine dinucleotide phosphate - reduced + Divinylprotochlorophyllide  (cytosol)
   Genes: SGL_RS14820

13. Magnesium-protoporphyrin-IX 13-monomethyl ester,NADPH
   Nicotinamide adenine dinucleotide phosphate + 13(1)-Hydroxy-magnesium-protoporphyrin IX 13-monomethyl ester → H+ + Nicotinamide adenine dinucleotide phosphate - reduced + 13(1)-Oxo-magnesium-protoporphyrin IX 13-monomethyl ester  (cytosol)
   Genes: SGL_RS14820

14. magnesium-protoporphyrin-IX 13-monomethyl ester,NADPH h2o oxidoreductase (hydroxylating)
   H2O + Nicotinamide adenine dinucleotide phosphate + Magnesium protoporphyrin monomethyl ester → H+ + Nicotinamide adenine dinucleotide phosphate - reduced + 13(1)-Hydroxy-magnesium-protoporphyrin IX 13-monomethyl ester  (cytosol)
   Genes: SGL_RS14820

15. Precorrin-2 C20-methyltransferase, EC 2.1.1.130
   S-Adenosyl-L-methionine + Dihydrosirohydrochlorin → H+ + S-Adenosyl-L-homocysteine + Precorrin 3 A  (cytosol)
   Genes: SGL_RS07635

16. Precorrin 3A + Oxygen <=> Precorrin 3B
   H+ + 0.5 O2 + Precorrin 3 A → Precorrin 3B  (cytosol)

17. Precorrin-3B C17-methyltransferase, EC 2.1.1.131
   S-Adenosyl-L-methionine + Precorrin 3B → 3 H+ + S-Adenosyl-L-homocysteine + Precorrin 4  (cytosol)
   Genes: SGL_RS03425

18. Precorrin-4 C11-methyltransferase, EC 2.1.1.133
   S-Adenosyl-L-methionine + Precorrin 4 → H+ + S-Adenosyl-L-homocysteine + Precorrin 5  (cytosol)
   Genes: SGL_RS02505

19. Hydrogenobyrinate  <=> Hydrogenobyrinate a,c diamide
   H2O + 2 ATP C10H12N5O13P3 + Reduced ferredoxin + 2 L-Glutamine + Hydrogenobyrinate → 2 ADP C10H12N5O10P2 + H+ + Diphosphate + 2 L-Glutamate + Oxidized ferredoxin + Hydrogenobyrinate a,c diamide  (cytosol)
   Genes: SGL_RS04180

20. Uroporphyrinogen decarboxylase (uroporphyrinogen I), EC 4.1.1.37
   4 H+ + Uroporphyrinogen I → 4 CO2 + Coproporphyrinogen I  (cytosol)
   Genes: SGL_RS16675

Subsystem: Porphyrin and chlorophyll metabolism